One subsystem of AGORA 1.03 Bacteroides clarus YIT 12056, a genome-scale metabolic model of Bacteroides clarus YIT 12056: 12 reactions and 12 genes.

reaction | equation | compartment | EC | gene rule | PMID
adenylsuccinate lyase | N6-(1,2-Dicarboxyethyl)-AMP <-> AMP + Fumarate | cytosol | 4.3.2.2 | 762984.3.peg.2538 | -
adenylosuccinate lyase | (S)-2-[5-Amino-1-(5-phospho-D-ribosyl)imidazole-4-carboxamido]succinate <-> 5-Amino-1-(5-Phospho-D-ribosyl)imidazole-4-carboxamide + Fumarate | cytosol | 4.3.2.2 | 762984.3.peg.2538 | -
Phosphoribosylaminoimidazolecarboxamide Formyltransferase | 10-Formyltetrahydrofolate + 5-Amino-1-(5-Phospho-D-ribosyl)imidazole-4-carboxamide <-> 5-Formamido-1-(5-phospho-D-ribosyl)imidazole-4-carboxamide + 5,6,7,8-Tetrahydrofolate | cytosol | 2.1.2.3 | 762984.3.peg.2592 | -
IMP Cyclohydrolase | H2O + IMP <-> 5-Formamido-1-(5-phospho-D-ribosyl)imidazole-4-carboxamide | cytosol | 2.1.2.3, 3.5.4.10 | 762984.3.peg.2592 | -
Glutamine Phosphoribosyldiphosphate Amidotransferase | L-glutamine + H2O + 5-Phospho-alpha-D-ribose 1-diphosphate -> L-glutamate(1-) + Diphosphate + 5-Phospho-beta-D-ribosylamine | cytosol | 2.4.2.14 | 762984.3.peg.1197 or 762984.3.peg.3061 | -
phosphoribosylglycinamide synthetase | ATP + Glycine + 5-Phospho-beta-D-ribosylamine -> ADP + N1-(5-Phospho-D-ribosyl)glycinamide + H+ + phosphate | cytosol | - | 762984.3.peg.1804 | -
phosphoribosylglycinamide formyltransferase, irreversible | 10-Formyltetrahydrofolate + N1-(5-Phospho-D-ribosyl)glycinamide -> N2-Formyl-N1-(5-phospho-D-ribosyl)glycinamide + H+ + 5,6,7,8-Tetrahydrofolate | cytosol | - | 762984.3.peg.42 or 762984.3.peg.581 | -
Phosphoribosylformylglycinamidine Synthase | ATP + N2-Formyl-N1-(5-phospho-D-ribosyl)glycinamide + L-glutamine + H2O -> ADP + 2-(Formamido)-N1-(5-phospho-D-ribosyl)acetamidine + L-glutamate(1-) + H+ + phosphate | cytosol | 6.3.5.3 | 762984.3.peg.2184 | -
phosphoribosylaminoimidazole synthase | ATP + 2-(Formamido)-N1-(5-phospho-D-ribosyl)acetamidine -> ADP + 5-amino-1-(5-phospho-D-ribosyl)imidazole + 2 H+ + phosphate | cytosol | 6.3.3.1 | 762984.3.peg.2393 | -
Phosphoribosylaminoimidazole carboxylase | 5-amino-1-(5-phospho-D-ribosyl)imidazole + ATP + Bicarbonate -> 5-amino-1-(5-phospho-D-ribosyl)imidazole-4-carboxylate + ADP + H+ + phosphate | cytosol | - | 762984.3.peg.1927 | -
phosphoribosylaminoimidazolesuccinocarboxamide synthase | 5-amino-1-(5-phospho-D-ribosyl)imidazole-4-carboxylate + L-aspartate(1-) + ATP -> (S)-2-[5-Amino-1-(5-phospho-D-ribosyl)imidazole-4-carboxamido]succinate + ADP + H+ + phosphate | cytosol | 6.3.2.6 | 762984.3.peg.2387 | -
GAR transformylase-T | ATP + Formate + N1-(5-Phospho-D-ribosyl)glycinamide -> ADP + N2-Formyl-N1-(5-phospho-D-ribosyl)glycinamide + H+ + phosphate | cytosol | 2.1.2, 2.1.2.- | g.3280.peg.2226 | -

Subsystem: Purine synthesis